AGORA2 Streptococcus mutans TCI 78: Cell wall biosynthesis
Organism: Streptococcus mutans TCI 78
60 reactions and 32 genes.

- CMP + 2 H+ + Plasmenylethanolamine <-> 1-Alkenyl-2-acylglycerol + CDP-ethanolamine(1-) in the cytosol. R07384, encoded by WP_002273154.1 or K5C_RS0102035. MetaNetX MNXR17268.
- N-Acetyl-beta-D-mannosaminyl-1,4-N-acetyl-D- glucosaminyldiphosphoundecaprenol + 45 CDPglycerol <-> 45 CMP + 45 H+ + Prenol-45n teichoic acid in the cytosol. CDP-glycerol polyglycerophosphate glycerophosphotransferase, no gene assigned. MetaNetX MNXR28650.
- 45 D-alanine + 45 ATP + Prenol-45n teichoic acid -> 45 AMP + 45 H2O + 45 Diphosphate + Prenol-45n teichoic acid-alanine substituted in the cytosol. D-alanine-polyphosphoribitol ligase, encoded by K5C_RS0107605 and (K5C_RS0107595 or dltC [WP_002262584.1]) and K5C_RS0107590 and K5C_RS0107600. MetaNetX MNXR28649.
- Peptidoglycan polymer (n-1 subunits) + Prenol-45n teichoic acid-alanine substituted <-> glycerol teichoic acid (n=45), linked, D-ala substituted + Undecaprenyl phosphate in the cytosol. Teichoic acid D-alanine substituted export, no gene assigned. MetaNetX MNXR28654.
- UDP-N-acetyl-alpha-D-glucosamine(2-) + Undecaprenyl phosphate -> UMP + Undecaprenyl diphospho N-acetyl-glucosamine in the cytosol. UDP-N-acetylglucosamine:undecaprenylphosphate N-acetylglucosamine -1-phosphate transferase (EC 2.7.8.33), encoded by K5C_RS0101060. MetaNetX MNXR81467.
- H2O + 30 UDP-N-acetyl-D-galactosamine(2-) + 30 UDPglucose <-> minor teichoic acid (acetylgalactosamine glucose phosphate, n=30) + 30 UDP + 30 UMP in the cytosol. Minor teichoic acid synthesis (n=30), no gene assigned. MetaNetX MNXR84311.
- UDP-N-acetylmuramoyl-L-alanyl-gamma-D-glutamyl-L-lysyl-D-alanyl-D-alanine + Undecaprenyl phosphate -> Undecaprenyl-diphospho-N-acetylmuramoyl-L-alanyl-gamma-D-glutamyl-L-lysyl-D-alanyl-D-alanine + UMP in the cytosol. phospho-N-acetylmuramoyl-pentapeptide-transferase (gamma-glutamate) (EC 2.7.8.13), encoded by WP_002273154.1 or K5C_RS0102035. MetaNetX MNXR55822.
- Undecaprenyl-diphospho-N-acetylmuramoyl-L-alanyl-gamma-D-glutamyl-L-lysyl-D-alanyl-D-alanine + UDP-N-acetyl-alpha-D-glucosamine(2-) -> H+ + Undecaprenyl-diphospho-N-acetylmuramoyl-(N-acetylglucosamine)-L-alanyl-gamma-D-glutamyl-L-lysyl-D-alanyl-D-alanine + UDP in the cytosol. UDP-N-acetylglucosamine-N-acetylmuramyl-(pentapeptide)pyrophosphoryl-undecaprenol N-acetylglucosamine transferase (EC 2.4.1.227), encoded by K5C_RS0102475 or WP_002266313.1. MetaNetX MNXR55984.
- ATP + Ammonium + Undecaprenyl-diphospho-N-acetylmuramoyl-(N-acetylglucosamine)-L-alanyl-gamma-D-glutamyl-L-lysyl-D-alanyl-D-alanine -> ADP + H+ + phosphate + Undecaprenyl-diphospho-N-acetylmuramoyl-(N-acetylglucosamine)-L-alanyl-D-isoglutaminyl-L-lysyl-D-alanyl-D-alanine in the cytosol. glutamine synthetase (uaaGgla) (EC 6.3.1.2), encoded by K5C_RS0101625. MetaNetX MNXR83020.
- Undecaprenyl phosphate + UDP-N-acetylmuramoyl-L-alanyl-D-glutamyl-meso-2,6-diaminopimeloyl-D-alanyl-D-alanine -> Undecaprenyl-diphospho-N-acetylmuramoyl-L-alanyl-D-glutamyl-meso-2,6-diaminopimeloyl-D-alanyl-D-alanine + UMP in the cytosol. phospho-N-acetylmuramoyl-pentapeptide-transferase (meso-2,6-diaminopimelate) (EC 2.7.8.13), encoded by WP_002273154.1 or K5C_RS0102035. MetaNetX MNXR4101.
- UDP-N-acetyl-alpha-D-glucosamine(2-) + Undecaprenyl-diphospho-N-acetylmuramoyl-L-alanyl-D-glutamyl-meso-2,6-diaminopimeloyl-D-alanyl-D-alanine -> H+ + Undecaprenyl-diphospho-N-acetylmuramoyl-(N-acetylglucosamine)-L-ala-D-glu-meso-2,6-diaminopimeloyl-D-ala-D-ala + UDP in the cytosol. UDP-N-acetylglucosamine-N-acetylmuramyl-(pentapeptide)pyrophosphoryl-undecaprenol N-acetylglucosamine transferase (EC 2.4.1.227), encoded by WP_002266313.1 or K5C_RS0102475. MetaNetX MNXR55985.
- ATP + Ammonium + Undecaprenyl-diphospho-N-acetylmuramoyl-(N-acetylglucosamine)-L-ala-D-glu-meso-2,6-diaminopimeloyl-D-ala-D-ala -> ADP + H+ + phosphate + Undecaprenyl-diphospho-N-acetylmuramoyl-(N-acetylglucosamine)-L-alanyl-D-glutaminyl-meso-2,6-diaminopimeloyl-D-alanyl-D-alanine in the cytosol. glutamine synthetase (uaagmda) (EC 6.3.1.2), encoded by K5C_RS0101625. MetaNetX MNXR83021.
- Peptidoglycan polymer (n-1 subunits) + H+ + Undecaprenyl-diphospho-N-acetylmuramoyl-(N-acetylglucosamine)-L-ala-D-glu-meso-2,6-diaminopimeloyl-D-ala-D-ala -> Peptidoglycan polymer (n subunits) + CO2 + Undecaprenyl diphosphate in the cytosol. Peptidoglycan subunit synthesis, encoded by K5C_RS0108860 or K5C_RS0108670 or K5C_RS0102090. MetaNetX MNXR67415.
- H2O + Undecaprenyl diphosphate -> H+ + phosphate + Undecaprenyl phosphate in the cytosol. undecaprenyl-diphosphatase (EC 3.6.1.27), encoded by WP_002270787.1 or K5C_RS0101050. MetaNetX MNXR55989.
- Peptidoglycan polymer (n-1 subunits) + Prenol-45n teichoic acid-glucose substituted <-> glycerol teichoic acid (n=45), linked, glucose substituted + Undecaprenyl phosphate in the cytosol. Teichoic acid glucose substituted export, no gene assigned. MetaNetX MNXR28653.
- Peptidoglycan polymer (n-1 subunits) + Prenol-45n teichoic acid <-> glycerol teichoic acid (n=45), linked, unsubstituted + Undecaprenyl phosphate in the cytosol. Teichoic acid unsubstituted export, no gene assigned. MetaNetX MNXR28652.
- Prenol-45n teichoic acid + 45 UDPglucose <-> 45 H+ + Prenol-45n teichoic acid-glucose substituted + 45 UDP in the cytosol. Polyglycerol-phosphate alpha-glucosyltransferase, no gene assigned. MetaNetX MNXR80491.
- Ethanolamine -> Acetaldehyde + Ammonium in the cytosol. Ethanolamine ammonia-lyase (EC 4.3.1.7), encoded by WP_025998459.1 or K5C_RS0100275. Rhea 15316; KEGG R00749; MetaNetX MNXR97968.
- Acetyl-CoA + D-Glucosamine 1-phosphate -> N-Acetyl-D-glucosamine 1-phosphate + CoA + H+ in the cytosol. glucosamine-1-phosphate N-acetyltransferase (EC 2.3.1.157), encoded by K5C_RS0107340 and K5C_RS0107340. MetaNetX MNXR2417.
- ATP + Ammonium + Undecaprenyl-diphospho-N-acetylmuramoyl-(N-acetylglucosamine)-L-alanyl-D-glutamyl-L-lysyl-D-alanyl-D-alanine -> ADP + H+ + phosphate + Undecaprenyl-diphospho-N-acetylmuramoyl-(N-acetylglucosamine)-L-alanyl-D-glutaminyl-L-lysyl-D-alanyl-D-alanine in the cytosol. glutamine synthetase (uaaAgld) (EC 6.3.1.2), encoded by K5C_RS0101625. MetaNetX MNXR83019.
- Glycerol 3-phosphate + fa6coa,Iso-C16:0 CoA Isohexadecanoyl-CoA <-> 1-hexadecanoyl-sn-glycerol 3-phosphate + CoA in the cytosol. Hexadecanoyl(palmitoyl)-glycerol-3-phosphate O-acyltransferase, encoded by WP_019319713.1 or (K5C_RS0105480 and K5C_RS0100150). MetaNetX MNXR80496.
- 1,2-Diisoheptadecanoyl-sn-glycerol + UDPglucose <-> H+ + Monoglucosyl-1,2 diisoheptadecanoylglycerol + UDP in the cytosol. isoheptadecanoyl-UDP-glucosyltransferase (monoglucosyl), no gene assigned. MetaNetX MNXR80528.
- Monoglucosyl-1,2 diisoheptadecanoylglycerol + UDPglucose <-> Diglucosyl-1,2 diisoheptadecanoylglycerol + H+ + UDP in the cytosol. isoheptadecanoyl-UDP-glucosyltransferase (diglucosyl), no gene assigned. MetaNetX MNXR80519.
- 24 CDPglycerol + Diglucosyl-1,2 diisoheptadecanoylglycerol <-> 24 CMP + 24 H+ + Isoheptadecanoyllipoteichoic acid (n=24), linked, unsubstituted in the cytosol. isoheptadecanoyl-lipoteichoic acid synthesis (n=24), linked, unsubstituted (EC 2.7.8.12), no gene assigned. MetaNetX MNXR28749.
- Isoheptadecanoyllipoteichoic acid (n=24), linked, unsubstituted + 24 UDPglucose <-> 24 H+ + Isoheptadecanoyllipoteichoic acid (n=24), linked, glucose substituted + 24 UDP in the cytosol. Isoheptadecanoyl-lipoteichoic acid synthesis n=24 linked glucose substituted, no gene assigned. MetaNetX MNXR80537.
- 24 D-alanine + 24 ATP + Isoheptadecanoyllipoteichoic acid (n=24), linked, unsubstituted -> 24 AMP + 24 H2O + Isoheptadecanoyllipoteichoic acid (n=24), linked, D-alanine substituted + 24 Diphosphate in the cytosol. Isoheptadecanoyl-lipoteichoic acid synthesis n=24 unlinked D-alanine substituted, encoded by K5C_RS0107590. MetaNetX MNXR28776.
- Isoheptadecanoyllipoteichoic acid (n=24), linked, unsubstituted + 24 UDP-N-acetyl-alpha-D-glucosamine(2-) <-> 24 H+ + Isoheptadecanoyllipoteichoic acid (n=24), linked, N-acetyl-D-glucosamine + 24 UDP in the cytosol. isoheptadecanoyl-lipoteichoic acid synthesis (n=24), linked, N-acetylglucosamine substituted (EC 2.7.8.-), encoded by K5C_RS0101060. MetaNetX MNXR67457.
- D-Glucosamine 1-phosphate <-> D-Glucosamine 6-phosphate in the cytosol. phosphoglucosamine mutase (EC 5.4.2.10), no gene assigned. MetaNetX MNXR4183.
- Glycerol 3-phosphate + Stearoyl-CoA (n-C18:0CoA) -> 1-octadecanoyl-sn-glycerol 3-phosphate + CoA in the cytosol. Stearoyl-glycerol-3-phosphate O-acyltransferase, encoded by WP_019319713.1 or (K5C_RS0100150 and K5C_RS0105480). MetaNetX MNXR92341.
- 1,2-Diacyl-sn-glycerol (dioctadecanoyl, n-C18:0) + UDPglucose -> H+ + Monoglucosyl-1,2 distearoylglycerol + UDP in the cytosol. Stearoyl-UDP-glucosyltransferase monoglucosyl, no gene assigned. MetaNetX MNXR94335.
- Monoglucosyl-1,2 distearoylglycerol + UDPglucose -> Diglucosyl-1,2 distearoylglycerol + H+ + UDP in the cytosol. Stearoyl-UDP-glucosyltransferase diglucosyl, no gene assigned. MetaNetX MNXR80518.
- 24 CDPglycerol + Diglucosyl-1,2 distearoylglycerol <-> 24 CMP + 24 H+ + Stearoyllipoteichoic acid (n=24), linked, unsubstituted in the cytosol. stearoyl-lipoteichoic acid synthesis (n=24), linked, unsubstituted (EC 2.7.8.12), no gene assigned. MetaNetX MNXR28748.
- Stearoyllipoteichoic acid (n=24), linked, unsubstituted + 24 UDPglucose <-> 24 H+ + Stearoyllipoteichoic acid (n=24), linked, glucose substituted + 24 UDP in the cytosol. Stearoyl-lipoteichoic acsd synthesis n=24 linked glucose substituted, no gene assigned. MetaNetX MNXR80536.
- 24 D-alanine + 24 ATP + Stearoyllipoteichoic acid (n=24), linked, unsubstituted -> 24 AMP + 24 H2O + 24 Diphosphate + Stearoyllipoteichoic acid (n=24), linked, D-alanine substituted in the cytosol. Stearoyl-lipoteichoic acid synthesis n=24 unlinked D-alanine substituted, encoded by K5C_RS0107590. MetaNetX MNXR28775.
- Stearoyllipoteichoic acid (n=24), linked, unsubstituted + 24 UDP-N-acetyl-alpha-D-glucosamine(2-) <-> 24 H+ + Stearoyllipoteichoic acid (n=24), linked, N-acetyl-D-glucosamine + 24 UDP in the cytosol. stearoyl-lipoteichoic acid synthesis (n=24), linked, N-acetylglucosamine substituted (EC 2.7.8.-), encoded by K5C_RS0101060. MetaNetX MNXR67456.
- Glycerol 3-phosphate + Tetradecanoyl-CoA (n-C14:0CoA) <-> 1-tetradecanoyl-sn-glycerol 3-phosphate + CoA in the cytosol. Tetradecanoyl-CoA(myristoyl)-glycerol-3-phosphate O-acyltransferase, encoded by WP_019319713.1 or (K5C_RS0100150 and K5C_RS0105480). MetaNetX MNXR28660.
- dTDP-4-dehydro-6-deoxy-alpha-D-glucose(2-) -> dTDP-4-dehydro-6-deoxy-L-mannose(2-) in the cytosol. DTDP-4-Dehydrorhamnose 3, 5-Epimerase (EC 5.1.3.13), encoded by K5C_RS0106540 or WP_002267185.1. MetaNetX MNXR74752.
- 24 CDPglycerol + Diglucosyl-1,2 dianteisoheptadecanoylglycerol <-> Anteisoheptadecanoyllipoteichoic acid (n=24), linked, unsubstituted + 24 CMP + 24 H+ in the cytosol. anteisoheptadecanoyl-lipoteichoic acid synthesis (n=24), linked, unsubstituted (EC 2.7.8.12), no gene assigned. MetaNetX MNXR28750.
- Anteisoheptadecanoyllipoteichoic acid (n=24), linked, unsubstituted + 24 UDPglucose <-> Anteisoheptadecanoyllipoteichoic acid (n=24), linked, glucose substituted + 24 H+ + 24 UDP in the cytosol. Anteisoheptadecanoyl-lipoteichoic acid synthesis n=24 linked glucose substituted, no gene assigned. MetaNetX MNXR80538.
- Anteisoheptadecanoyllipoteichoic acid (n=24), linked, unsubstituted + 24 D-alanine + 24 ATP -> Anteisoheptadecanoyllipoteichoic acid (n=24), linked, D-alanine substituted + 24 AMP + 24 H2O + 24 Diphosphate in the cytosol. Anteisoheptadecanoyl-lipoteichoic acid synthesis n=24 unlinked D-alanine substituted, encoded by K5C_RS0107590. MetaNetX MNXR28777.
- Anteisoheptadecanoyllipoteichoic acid (n=24), linked, unsubstituted + 24 UDP-N-acetyl-alpha-D-glucosamine(2-) <-> Anteisoheptadecanoyllipoteichoic acid (n=24), linked, N-acetyl-D-glucosamine + 24 H+ + 24 UDP in the cytosol. anteisoheptadecanoyl-lipoteichoic acid synthesis (n=24), linked, N-acetylglucosamine substituted (EC 2.7.8.-), encoded by K5C_RS0101060. MetaNetX MNXR67458.
- 24 D-alanine + 24 ATP + Myristoyllipoteichoic acid (n=24), linked, unsubstituted -> 24 AMP + 24 H2O + Myristoyllipoteichoic acid (n=24), linked, D-alanine substituted + 24 Diphosphate in the cytosol. Myristoyl-lipoteichoic acid synthesis n=24 unlinked D-alanine substituted, encoded by K5C_RS0107590. MetaNetX MNXR94336.
- 24 D-alanine + 24 ATP + Palmitoyllipoteichoic acid (n=24), linked, unsubstituted -> 24 AMP + 24 H2O + Palmitoyllipoteichoic acid (n=24), linked, D-alanine substituted + 24 Diphosphate in the cytosol. Palmitoyl-lipoteichoic acid synthesis n=24 unlinked D-alanine substituted, encoded by K5C_RS0107590. MetaNetX MNXR28773.
- Anteisopentadecanoyllipoteichoic acid (n=24), linked, unsubstituted + 24 D-alanine + 24 ATP -> Anteisopentadecanoyllipoteichoic acid (n=24), linked, D-alanine substituted + 24 AMP + 24 H2O + 24 Diphosphate in the cytosol. Anteisopentadecanoyl-lipoteichoic acid synthesis n=24 unlinked D-alanine substituted, encoded by K5C_RS0107590. MetaNetX MNXR80543.
- 24 D-alanine + 24 ATP + Isotetradecanoyllipoteichoic acid (n=24), linked, unsubstituted -> 24 AMP + 24 H2O + Isotetradecanoyllipoteichoic acid (n=24), linked, D-alanine substituted + 24 Diphosphate in the cytosol. Isotetradecanoyl-lipoteichoic acid synthesis n=24 unlinked D-alanine substituted, encoded by K5C_RS0107590. MetaNetX MNXR28778.
- 24 D-alanine + 24 ATP + Isopentadecanoyllipoteichoic acid (n=24), linked, unsubstituted -> 24 AMP + 24 H2O + Isopentadecanoyllipoteichoic acid (n=24), linked, D-alanine substituted + 24 Diphosphate in the cytosol. Isopentadecanoyl-lipoteichoic acid synthesis n=24 unlinked D-alanine substituted, encoded by K5C_RS0107590. MetaNetX MNXR28779.
- 24 D-alanine + 24 ATP + Isohexadecanoyllipoteichoic acid (n=24), linked, unsubstituted -> 24 AMP + 24 H2O + Isohexadecanoyllipoteichoic acid (n=24), linked, D-alanine substituted + 24 Diphosphate in the cytosol. Isohexadecanoyl-lipoteichoic acid synthesis n=24 unlinked D-alanine substituted, encoded by K5C_RS0107590. MetaNetX MNXR28781.
- Myristoyllipoteichoic acid (n=24), linked, unsubstituted + 24 UDP-N-acetyl-alpha-D-glucosamine(2-) <-> 24 H+ + Myristoyllipoteichoic acid (n=24), linked, N-acetyl-D-glucosamine + 24 UDP in the cytosol. myristoyl-lipoteichoic acid synthesis (n=24), linked, N-acetylglucosamine substituted (EC 2.7.8.-), encoded by K5C_RS0101060. MetaNetX MNXR67455.
- Palmitoyllipoteichoic acid (n=24), linked, unsubstituted + 24 UDP-N-acetyl-alpha-D-glucosamine(2-) <-> 24 H+ + Palmitoyllipoteichoic acid (n=24), linked, N-acetyl-D-glucosamine + 24 UDP in the cytosol. palmitoyl-lipoteichoic acid synthesis (n=24), linked, N-acetylglucosamine substituted (EC 2.7.8.-), encoded by K5C_RS0101060. MetaNetX MNXR67454.
- Anteisopentadecanoyllipoteichoic acid (n=24), linked, unsubstituted + 24 UDP-N-acetyl-alpha-D-glucosamine(2-) <-> Anteisopentadecanoyllipoteichoic acid (n=24), linked, N-acetyl-D-glucosamine + 24 H+ + 24 UDP in the cytosol. anteisopentadecanoyl-lipoteichoic acid synthesis (n=24), linked, N-acetylglucosamine substituted (EC 2.7.8.-), encoded by K5C_RS0101060. MetaNetX MNXR67461.
- Isotetradecanoyllipoteichoic acid (n=24), linked, unsubstituted + 24 UDP-N-acetyl-alpha-D-glucosamine(2-) <-> 24 H+ + Isotetradecanoyllipoteichoic acid (n=24), linked, N-acetyl-D-glucosamine + 24 UDP in the cytosol. isotetradecanoyl-lipoteichoic acid synthesis (n=24), linked, N-acetylglucosamine substituted (EC 2.7.8.-), encoded by K5C_RS0101060. MetaNetX MNXR67459.
- Isopentadecanoyllipoteichoic acid (n=24), linked, unsubstituted + 24 UDP-N-acetyl-alpha-D-glucosamine(2-) <-> 24 H+ + Isopentadecanoyllipoteichoic acid (n=24), linked, N-acetyl-D-glucosamine + 24 UDP in the cytosol. isopentadecanoyl-lipoteichoic acid synthesis (n=24), linked, N-acetylglucosamine substituted (EC 2.7.8.-), encoded by K5C_RS0101060. MetaNetX MNXR67460.
- Isohexadecanoyllipoteichoic acid (n=24), linked, unsubstituted + 24 UDP-N-acetyl-alpha-D-glucosamine(2-) <-> 24 H+ + Isohexadecanoyllipoteichoic acid (n=24), linked, N-acetyl-D-glucosamine + 24 UDP in the cytosol. isohexadecanoyl-lipoteichoic acid synthesis (n=24), linked, N-acetylglucosamine substituted (EC 2.7.8.-), encoded by K5C_RS0101060. MetaNetX MNXR67462.
- H+ + NADPH + UDP-N-acetyl-3-O-(1-carboxyvinyl)-D-glucosamine -> NADP+ + UDP-N-acetylmuramate in the cytosol. UDP-N-acetylenolpyruvoylglucosamine reductase (EC 1.1.1.158), encoded by WP_002266938.1 or K5C_RS0104350. MetaNetX MNXR55988.
- L-alanine + ATP + UDP-N-acetylmuramate -> ADP + H+ + phosphate + UDP-N-acetylmuramoyl-L-alanine in the cytosol. UDP-N-acetylmuramoyl-L-alanine synthetase (EC 6.3.2.8), encoded by K5C_RS0107785. MetaNetX MNXR55986.
- ATP + D-Glutamate + UDP-N-acetylmuramoyl-L-alanine -> ADP + H+ + phosphate + UDP-N-acetylmuramoyl-L-alanyl-D-glutamate in the cytosol. UDP-N-acetylmuramoyl-L-alanyl-D-glutamate synthetase (EC 6.3.2.9), encoded by K5C_RS0102470 or WP_002267350.1. MetaNetX MNXR5205.
- ATP + L-lysine + UDP-N-acetylmuramoyl-L-alanyl-D-glutamate <-> ADP + H+ + phosphate + UDP-N-acetylmuramoyl-L-alanyl-alpha-D-glutamyl-L-lysine in the cytosol. UDP-N-acetylmuramoyl-L-alanyl-D-glutamate:L-lysine ligase, encoded by K5C_RS0101400 or WP_019319603.1.
- meso-2,6-Diaminoheptanedioate + ATP + UDP-N-acetylmuramoyl-L-alanyl-D-glutamate -> ADP + H+ + phosphate + UDP-N-acetylmuramoyl-L-alanyl-D-gamma-glutamyl-meso-2,6-diaminopimelate in the cytosol. UDP-N-acetylmuramoyl-L-alanyl-D-glutamyl-meso-2,6-diaminopimelate synthetase (EC 6.3.2.13), no gene assigned. MetaNetX MNXR5186.
- D-Alanyl-D-alanine + ATP + UDP-N-acetylmuramoyl-L-alanyl-D-gamma-glutamyl-meso-2,6-diaminopimelate -> ADP + H+ + phosphate + UDP-N-acetylmuramoyl-L-alanyl-D-glutamyl-meso-2,6-diaminopimeloyl-D-alanyl-D-alanine in the cytosol. UDP-N-acetylmuramoyl-L-alanyl-D-glutamyl-meso-2,6-diaminopimeloyl-D-alanyl-D-alanine synthetase (EC 6.3.2.15), no gene assigned. MetaNetX MNXR5251.
- Farnesyl diphosphate + 8 Isopentenyl diphosphate -> 8 Diphosphate + Undecaprenyl diphosphate in the cytosol. Undecaprenyl diphosphate synthase (EC 2.5.1.31), encoded by K5C_RS0108035. MetaNetX MNXR55990.